Organism: Escherichia coli O26:H11 str. 11368
Category: Metabolite Pathway / Metabolic
Propagated by homology from SMP0001017

Summary
Phospholipids are membrane components in E. coli. The major phospholipids of E. coli are phosphatidylethanolamine, phosphatidylglycerol, and cardiolipin. All phospholipids contain sn-glycerol-3-phosphate esterified with fatty acids at the sn-1 and sn-2 positions. The reaction starts from a glycerone phosphate (dihydroxyacetone phosphate) produced in glycolysis. The glycerone phosphate is transformed into an sn-glycerol 3-phosphate (glycerol 3 phosphate) by NADPH-driven glycerol-3-phosphate dehydrogenase. sn-Glycerol 3-phosphate is transformed to a 1-acyl-sn-glycerol 3-phosphate (lysophosphatidic acid). This can be achieved by an sn-glycerol-3-phosphate acyltransferase that interacts either with a long-chain acyl-CoA or with an acyl-[acp]. The 1-acyl-sn-glycerol 3-phosphate is transformed into a 1,2-diacyl-sn-glycerol 3-phosphate (phosphatidic acid) through a 1-acylglycerol-3-phosphate O-acyltransferase. This compound is then converted into a CPD-diacylglycerol through a CTP phosphatidate cytididyltransferase. CPD-diacylglycerol can be transformed either into an L-1-phosphatidylserine or an L-1-phosphatidylglycerol-phosphate through a phosphatidylserine synthase or a phosphatidylglycerophosphate synthase, respectively. The L-1-phosphatidylserine transforms into L-1-phosphatidylethanolamine through a phosphatidylserine decarboxylase. On the other hand, L-1-phosphatidylglycerol-phosphate gets transformed into an L-1-phosphatidyl-glycerol through a phosphatidylglycerophosphatase. These 2 products combine to produce a cardiolipin and an ethanolamine. The L-1 phosphatidyl-glycerol can also interact with cardiolipin synthase resulting in a glycerol and a cardiolipin.

References
PMID 8041620, PMID 9278503, PMID 16738553, PMID 10074094, PMID 6251087, PMID 6997313, PMID 1557036, PMID 2995358, PMID 2002065, PMID 9205837, PMID 3042771, PMID 7610040, PMID 2846511, PMID 8940025, PMID 9097039

Pathway: Phospholipid Biosynthesis (SMP0464985)